Exchange and demand reactions in an organism or community that the file does not name
Subsystem of AAA028E20_SEED_model (joshamilton/Hamilton_acI_2017), a genome-scale metabolic model of an organism or community that the file does not name. It holds 44 reactions.

Boundary reactions, extracellular_0, both ways: met-L-ala-L; L-Valine; Ala-Leu; Gly-Cys; Gly-Tyr; Sulfate; Glycerol-3-phosphate; K+; Cys-Gly; ala-L-glu-L; gly-asp-L; H2S2O3; Ala-His; Gly-Leu; ala-L-asp-L; Maltohexaose; Ala-Gln; L-Isoleucine; NH3; L-Leucine; Fe2+; Cl-; gly-glu-L; Gly-Gln; gly-asn-L; Cd2+; Amylotriose; Hg2+; L-alanylglycine; Gly-Met; Xylose; Cu2+; Pb; Maltose; Gly-Phe; Urea; ala-L-Thr-L; gly-pro-L; Mg; fe3; H2O; CO2; O2.
Boundary reactions, cytosol_0, both ways: Biomass.